Glycerolipid metabolism in Dyella jiangningensis
Subsystem of KBase model GCF_000632805.1, a genome-scale metabolic model of Dyella jiangningensis. It holds 3 reactions and 8 genes.
The model file names no subsystems; reactions are grouped by the subsystem or pathway that their identifiers have in BiGG, VMH, KEGG or MetaCyc, so a group may be only a fragment of its pathway.

1. ATP:glycerol 3-phosphotransferase, EC 2.7.1.30
   ATP + Glycerol <-> ADP + H+ + Glycerol-3-phosphate  (cytosol)
   Genes: CH75_RS22090

2. Glycerol:NAD+ oxidoreductase, EC 1.1.1.-, 1.1.1.1, 1.1.1.21
   NAD + Glycerol <-> NADH + H+ + D-Glyceraldehyde  (cytosol)
   Genes: CH75_RS01610 and CH75_RS12875 and CH75_RS01545 and CH75_RS05380 and CH75_RS10350 and CH75_RS14600

3. D-Glyceraldehyde:NAD+ oxidoreductase, EC 1.2.1.3
   H2O + NAD + D-Glyceraldehyde -> NADH + 2 H+ + Glycerate  (cytosol)
   Genes: CH75_RS17560

Genes: CH75_RS22090, CH75_RS01610, CH75_RS12875, CH75_RS01545, CH75_RS05380, CH75_RS10350, CH75_RS14600, CH75_RS17560